One subsystem of BPE_RA7 (Devlin-Moyer/macaw), a genome-scale metabolic model of an organism or community that the file does not name: 3 reactions and 3 genes.

1. 3-deoxy-8-phosphooctulonate synthase;3-deoxy-D-manno-octulosonate 8-phosphate synthase, EC 2.5.1.55
   D-arabinofuranose 5-phosphate + phosphoenolpyruvate + H2O -> 3-deoxy-D-manno-octulosonate 8-phosphate + phosphate  (system)
   Genes: BP2388

2. arabinose-5-phosphate isomerase;D-arabinose 5-phosphate isomerase, EC 5.3.1.13
   aldehydo-D-arabinose 5-phosphate <-> D-ribulose 5-phosphate  (system)
   Genes: BP0701

3. CMP-3-deoxy-D-manno-2-octulosonate synthetase;3-deoxy-manno-octulosonate cytidylyltransferase, EC 2.7.7.38
   CTP + 3-deoxy-alpha-D-manno-2-octulosonate -> CMP-3-deoxy-beta-D-manno-octulosonate + diphosphate  (system)
   Genes: BP2768

Subsystem: CMP-3-deoxy-D-manno-octulosonate biosynthesis